Transport in Mycobacterium marinum E11
Subsystem of KBase model GCF_000723425.2, a genome-scale metabolic model of Mycobacterium marinum E11. It holds 61 reactions and 50 genes.
The model file names no subsystems; reactions are grouped by the subsystem or pathway that their identifiers have in BiGG, VMH, KEGG or MetaCyc, so a group may be only a fragment of its pathway.

reaction | equation | compartment | EC | gene rule | PMID
Transport of dicarboxylates, extracellular | H+ [extracellular space] + Fumarate [extracellular space] <-> H+ [cytosol] + Fumarate [cytosol] | several | 2.A.56.-.- | MMARE11_RS18290 | -
Transport of succinate, extracellular | Succinate [extracellular space] + H+ [extracellular space] <-> Succinate [cytosol] + H+ [cytosol] | several | 2.A.56.-.- | MMARE11_RS18290 | -
Lead (Pb+2) ABC transporter | H2O [cytosol] + ATP [cytosol] + Pb [cytosol] -> ADP [cytosol] + Phosphate [cytosol] + H+ [cytosol] + Pb [extracellular space] | several | - | MMARE11_RS10845 and MMARE11_RS01250 and MMARE11_RS01275 and MMARE11_RS01080 and MMARE11_RS23225 and MMARE11_RS12320 | -
glycine transport in/out via proton symport | Glycine [extracellular space] + H+ [extracellular space] <-> Glycine [cytosol] + H+ [cytosol] | several | 2.A.3.1.- | MMARE11_RS05205 | -
oligopeptide-transporting ATPase | H2O [cytosol] + ATP [cytosol] + L-alanylglycine [extracellular space] -> ADP [cytosol] + Phosphate [cytosol] + H+ [cytosol] + L-alanylglycine [cytosol] | several | 3.6.3.23, 3.A.1.5.- | MMARE11_RS19585 or MMARE11_RS24675 or (MMARE11_RS19595 and MMARE11_RS10175) | -
Dipeptide transport via ABC system (ala-thr) | H2O [cytosol] + ATP [cytosol] + ala-L-Thr-L [extracellular space] -> ADP [cytosol] + Phosphate [cytosol] + H+ [cytosol] + ala-L-Thr-L [cytosol] | several | 3.A.1.5.- | MMARE11_RS19585 or MMARE11_RS24675 or (MMARE11_RS19595 and MMARE11_RS10175) | -
phosphate ABC transporter permease protein | PPi [cytosol] + H+ [cytosol] -> PPi [extracellular space] + H+ [extracellular space] | several | - | MMARE11_RS16450 and MMARE11_RS04170 | -
Dipeptide transport via ABC system (ala-glu) | H2O [cytosol] + ATP [cytosol] + ala-L-glu-L [extracellular space] -> ADP [cytosol] + Phosphate [cytosol] + H+ [cytosol] + ala-L-glu-L [cytosol] | several | 3.A.1.5.- | MMARE11_RS19585 or MMARE11_RS24675 or (MMARE11_RS19595 and MMARE11_RS10175) | -
oligopeptide-transporting ATPase | H2O [cytosol] + ATP [cytosol] + Cys-Gly [extracellular space] -> ADP [cytosol] + Phosphate [cytosol] + H+ [cytosol] + Cys-Gly [cytosol] | several | 3.6.3.23, 3.A.1.5.- | MMARE11_RS19585 or MMARE11_RS24675 or (MMARE11_RS19595 and MMARE11_RS10175) | -
Ammonia transport via diffusion | NH3 [extracellular space] <-> NH3 [cytosol] | several | - | MMARE11_RS00205 and MMARE11_RS08415 | -
nickel transport via ABC system | H2O [cytosol] + ATP [cytosol] + Ni2+ [extracellular space] -> ADP [cytosol] + Phosphate [cytosol] + H+ [cytosol] + Ni2+ [cytosol] | several | 3.6.3.24, 7.2.2.i | nicT [MMARE11_RS08835] | -
oligopeptide-transporting ATPase | H2O [cytosol] + ATP [cytosol] + Gly-Met [extracellular space] -> ADP [cytosol] + Phosphate [cytosol] + H+ [cytosol] + Gly-Met [cytosol] | several | 3.6.3.23, 3.A.1.5.- | MMARE11_RS19585 or MMARE11_RS24675 or (MMARE11_RS19595 and MMARE11_RS10175) | -
Proline-specific permease | H+ [extracellular space] + GABA [extracellular space] <-> H+ [cytosol] + GABA [cytosol] | several | - | MMARE11_RS19910 | -
cytochrome oxidase bo3 (ubiquinol-8: 2.5 protons) | 0.5 O2 [cytosol] + 2.5 H+ [cytosol] + Ubiquinol-8 [cytosol] -> H2O [cytosol] + 2.5 H+ [extracellular space] + Ubiquinone-8 [cytosol] | several | - | (cydB [MMARE11_RS11595] and MMARE11_RS11600) or sdhC [MMARE11_RS05770] or (qcrA [MMARE11_RS15470] and qcrB [MMARE11_RS15475]) or (cydC [MMARE11_RS11585] and cydD [MMARE11_RS11590]) | -
oligopeptide-transporting ATPase | H2O [cytosol] + ATP [cytosol] + ala-L-asp-L [extracellular space] -> ADP [cytosol] + Phosphate [cytosol] + H+ [cytosol] + ala-L-asp-L [cytosol] | several | 3.6.3.23, 3.A.1.5.- | MMARE11_RS19585 or MMARE11_RS24675 or (MMARE11_RS19595 and MMARE11_RS10175) | -
Gly-Phe ABC transporters | H2O [cytosol] + ATP [cytosol] + Gly-Phe [extracellular space] -> ADP [cytosol] + Phosphate [cytosol] + H+ [cytosol] + Gly-Phe [cytosol] | several | 3.A.1.5.- | MMARE11_RS19585 or MMARE11_RS24675 or (MMARE11_RS19595 and MMARE11_RS10175) | -
D-serine transport via proton symport | H+ [extracellular space] + D-Serine [extracellular space] <-> H+ [cytosol] + D-Serine [cytosol] | several | 2.A.3.1.- | MMARE11_RS05205 | -
SERt2 | L-Serine [extracellular space] + H+ [extracellular space] <-> L-Serine [cytosol] + H+ [cytosol] | several | 2.A.42.-.- | MMARE11_RS05205 | -
Gly-Cys ABC transporters | H2O [cytosol] + ATP [cytosol] + Gly-Cys [extracellular space] -> ADP [cytosol] + Phosphate [cytosol] + H+ [cytosol] + Gly-Cys [cytosol] | several | 3.A.1.5.- | MMARE11_RS19585 or MMARE11_RS24675 or (MMARE11_RS19595 and MMARE11_RS10175) | -
Xanthine ion-coupled transport | H+ [extracellular space] + XAN [extracellular space] <-> H+ [cytosol] + XAN [cytosol] | several | 2.A.40.-.- | MMARE11_RS23600 | -
oligopeptide-transporting ATPase | H2O [cytosol] + ATP [cytosol] + Gly-Gln [extracellular space] -> ADP [cytosol] + Phosphate [cytosol] + H+ [cytosol] + Gly-Gln [cytosol] | several | 3.6.3.23, 3.A.1.5.- | MMARE11_RS19585 or MMARE11_RS24675 or (MMARE11_RS19595 and MMARE11_RS10175) | -
allantoin transport in via proton symport | H+ [extracellular space] + Allantoin [extracellular space] <-> H+ [cytosol] + Allantoin [cytosol] | several | - | MMARE11_RS05815 | -
iron (III) dicitrate transport via ABC system | H2O [cytosol] + ATP [cytosol] + 2 Citrate [extracellular space] + fe3 [extracellular space] -> ADP [cytosol] + Phosphate [cytosol] + H+ [cytosol] + 2 Citrate [cytosol] + fe3 [cytosol] | several | - | MMARE11_RS07705 | -
D-alanine transport via proton symport | H+ [extracellular space] + D-Alanine [extracellular space] <-> H+ [cytosol] + D-Alanine [cytosol] | several | 2.A.3.1.- | MMARE11_RS05205 or MMARE11_RS05205 | -
cytosine transport in via proton symport | H+ [extracellular space] + Cytosine [extracellular space] <-> H+ [cytosol] + Cytosine [cytosol] | several | - | MMARE11_RS05815 | -
Thiamine transporter | H+ [extracellular space] + Thiamin [extracellular space] <-> H+ [cytosol] + Thiamin [cytosol] | several | - | MMARE11_RS05815 | -
Arsenate transporter | Arsenate [cytosol] -> Arsenate [extracellular space] | several | - | MMARE11_RS24250 | -
Inorganic phosphate transporter | Phosphate [cytosol] + H+ [cytosol] -> Phosphate [extracellular space] + H+ [extracellular space] | several | 2.A.20.-.- | MMARE11_RS16450 and MMARE11_RS04170 | -
ZN2t4 | Zn2+ [cytosol] + H+ [extracellular space] + K+ [extracellular space] <-> Zn2+ [extracellular space] + H+ [cytosol] + K+ [cytosol] | several | - | MMARE11_RS03135 and MMARE11_RS15905 | -
L-tryptophan transport in via proton symport | L-Tryptophan [extracellular space] + H+ [extracellular space] <-> L-Tryptophan [cytosol] + H+ [cytosol] | several | 2.A.3.1.- | MMARE11_RS04035 | -
Gly-Try ABC transporters | H2O [cytosol] + ATP [cytosol] + Gly-Tyr [extracellular space] -> ADP [cytosol] + Phosphate [cytosol] + H+ [cytosol] + Gly-Tyr [cytosol] | several | 3.A.1.5.- | MMARE11_RS19585 or MMARE11_RS24675 or (MMARE11_RS19595 and MMARE11_RS10175) | -
Proton sodium antiport | H+ [cytosol] + Na+ [extracellular space] <-> H+ [extracellular space] + Na+ [cytosol] | several | - | MMARE11_RS16550 or MMARE11_RS16550 | -
cobalt transport in/out via permease (no H+) | Co2+ [cytosol] <-> Co2+ [extracellular space] | several | - | corA [MMARE11_RS19900] and MMARE11_RS05910 | -
chlorideion transport out via diffusion | Cl- [cytosol] <-> Cl- [extracellular space] | several | - | MMARE11_RS02300 and MMARE11_RS01635 | -
oligopeptide-transporting ATPase | H2O [cytosol] + ATP [cytosol] + Ala-Leu [extracellular space] -> ADP [cytosol] + Phosphate [cytosol] + H+ [cytosol] + Ala-Leu [cytosol] | several | 3.6.3.23, 3.A.1.5.- | MMARE11_RS19585 or MMARE11_RS24675 or (MMARE11_RS19595 and MMARE11_RS10175) | -
cadminum transport out via antiport | H+ [extracellular space] + K+ [extracellular space] + Cd2+ [cytosol] <-> H+ [cytosol] + K+ [cytosol] + Cd2+ [extracellular space] | several | - | MMARE11_RS03135 and MMARE11_RS15905 | -
ethanolamine transport in/out via proton symport | H+ [extracellular space] + Aminoethanol [extracellular space] <-> H+ [cytosol] + Aminoethanol [cytosol] | several | 2.A.3.5.- | eat [MMARE11_RS03085] | -
oligopeptide-transporting ATPase | H2O [cytosol] + ATP [cytosol] + gly-asp-L [extracellular space] -> ADP [cytosol] + Phosphate [cytosol] + H+ [cytosol] + gly-asp-L [cytosol] | several | 3.6.3.23 | MMARE11_RS19585 or MMARE11_RS24675 or (MMARE11_RS19595 and MMARE11_RS10175) | -
Fe(III)dicitrate-ABC transport | H2O [cytosol] + ATP [cytosol] + Fe(III)dicitrate [extracellular space] -> ADP [cytosol] + Phosphate [cytosol] + H+ [cytosol] + Fe(III)dicitrate [cytosol] | several | 3.6.3.34, 7.2.2.r | MMARE11_RS07705 | -
nitrate transport in via proton symport | H+ [extracellular space] + Nitrate [extracellular space] <-> H+ [cytosol] + Nitrate [cytosol] | several | - | MMARE11_RS02395 and MMARE11_RS20185 and MMARE11_RS20225 and MMARE11_RS17500 and MMARE11_RS09970 and MMARE11_RS02420 | -
Dipeptide transport via ABC system (gly-pro-L) | H2O [cytosol] + ATP [cytosol] + gly-pro-L [extracellular space] -> ADP [cytosol] + Phosphate [cytosol] + H+ [cytosol] + gly-pro-L [cytosol] | several | 3.A.1.5.- | MMARE11_RS19585 or MMARE11_RS24675 or (MMARE11_RS19595 and MMARE11_RS10175) | -
sulfate transport in via proton symport | Sulfate [extracellular space] + H+ [extracellular space] <-> Sulfate [cytosol] + H+ [cytosol] | several | 2.A.53.-.- | MMARE11_RS22685 | -
cytochrome-c oxidase (H+/e- = 2) | 0.5 O2 [cytosol] + 6 H+ [cytosol] + 2 Cytochrome c2+ [cytosol] <-> H2O [cytosol] + 4 H+ [extracellular space] + 2 Cytochrome c3+ [cytosol] | several | 1.9.3.1 | ctaC [MMARE11_RS15495] and ctaE [MMARE11_RS15460] and MMARE11_RS22410 and ctaD [MMARE11_RS15820] and ctaD [MMARE11_RS07710] | -
Gly-Leu ABC transporters | H2O [cytosol] + ATP [cytosol] + Gly-Leu [extracellular space] -> ADP [cytosol] + Phosphate [cytosol] + H+ [cytosol] + Gly-Leu [cytosol] | several | 3.A.1.5.- | MMARE11_RS19585 or MMARE11_RS24675 or (MMARE11_RS19595 and MMARE11_RS10175) | -
TYRt6 | H+ [extracellular space] + L-Tyrosine [extracellular space] <-> H+ [cytosol] + L-Tyrosine [cytosol] | several | 2.A.3.1.- | MMARE11_RS04035 | -
O2 transport via diffusion | O2 [extracellular space] <-> O2 [cytosol] | several | - | - | -
choline transport via proton symport | H+ [extracellular space] + Choline [extracellular space] <-> H+ [cytosol] + Choline [cytosol] | several | - | MMARE11_RS13985 | -
Dipeptide transport via ABC system (gly-glu) | H2O [cytosol] + ATP [cytosol] + gly-glu-L [extracellular space] -> ADP [cytosol] + Phosphate [cytosol] + H+ [cytosol] + gly-glu-L [cytosol] | several | - | MMARE11_RS19585 or MMARE11_RS24675 or (MMARE11_RS19595 and MMARE11_RS10175) | -
oligopeptide-transporting ATPase | H2O [cytosol] + ATP [cytosol] + Ala-Gln [extracellular space] -> ADP [cytosol] + Phosphate [cytosol] + H+ [cytosol] + Ala-Gln [cytosol] | several | 3.6.3.23, 3.A.1.5.- | MMARE11_RS19585 or MMARE11_RS24675 or (MMARE11_RS19595 and MMARE11_RS10175) | -
Uracil permease | H+ [extracellular space] + Uracil [extracellular space] <-> H+ [cytosol] + Uracil [cytosol] | several | 2.A.40.-.- | MMARE11_RS05815 | -
Dipeptide transport via ABC system (met-ala) | H2O [cytosol] + ATP [cytosol] + met-L-ala-L [extracellular space] -> ADP [cytosol] + Phosphate [cytosol] + H+ [cytosol] + met-L-ala-L [cytosol] | several | 3.A.1.5.- | MMARE11_RS19585 or MMARE11_RS24675 or (MMARE11_RS19595 and MMARE11_RS10175) | -
Dipeptide transport via ABC system (gly-asn) | H2O [cytosol] + ATP [cytosol] + gly-asn-L [extracellular space] -> ADP [cytosol] + Phosphate [cytosol] + H+ [cytosol] + gly-asn-L [cytosol] | several | 3.A.1.5.- | MMARE11_RS19585 or MMARE11_RS24675 or (MMARE11_RS19595 and MMARE11_RS10175) | -
oligopeptide-transporting ATPase | H2O [cytosol] + ATP [cytosol] + Ala-His [extracellular space] -> ADP [cytosol] + Phosphate [cytosol] + H+ [cytosol] + Ala-His [cytosol] | several | 3.6.3.23, 3.A.1.5.- | MMARE11_RS19585 or MMARE11_RS24675 or (MMARE11_RS19595 and MMARE11_RS10175) | -
PHEt6 | L-Phenylalanine [extracellular space] + H+ [extracellular space] <-> L-Phenylalanine [cytosol] + H+ [cytosol] | several | 2.A.3.1.- | MMARE11_RS04035 | -
Maltose permease MAL31 | H+ [extracellular space] + L-Malate [extracellular space] <-> H+ [cytosol] + L-Malate [cytosol] | several | 2.A.56.-.- | MMARE11_RS18290 | -
CO2 transporter via diffusion | CO2 [extracellular space] <-> CO2 [cytosol] | several | - | - | -
transport of 4-hydroxybenzyl alcohol [extraorganism-cytosol](passive) | 4-Hydroxy-benzylalcohol [cytosol] -> 4-Hydroxy-benzylalcohol [extracellular space] | several | - | - | -
Copper transport via ABC system | H2O [cytosol] + ATP [cytosol] + Cu2+ [extracellular space] -> ADP [cytosol] + Phosphate [cytosol] + Cu2+ [cytosol] + H+ [cytosol] | several | - | MMARE11_RS10845 and MMARE11_RS01250 and MMARE11_RS01275 and MMARE11_RS01080 and MMARE11_RS23225 and MMARE11_RS12320 | -
Copper-transporting ATPase | H2O [cytosol] + ATP [cytosol] + Cu2+ [cytosol] -> ADP [cytosol] + Phosphate [cytosol] + Cu2+ [extracellular space] + H+ [cytosol] | several | 3.6.3.-, 3.6.3.4, 3.A.3.-.- | MMARE11_RS10845 and MMARE11_RS01250 and MMARE11_RS01275 and MMARE11_RS01080 and MMARE11_RS23225 and MMARE11_RS12320 | -
Mg2+-importing ATPase | H2O [cytosol] + ATP [cytosol] + Mg [extracellular space] -> ADP [cytosol] + Phosphate [cytosol] + H+ [cytosol] + Mg [cytosol] | several | 3.6.3.2, 7.2.2.m | - | -
magnesium transport in/out via permease (no H+) | Mg [cytosol] <-> Mg [extracellular space] | several | 1.A.35.-.- | corA [MMARE11_RS19900] and MMARE11_RS05910 | -